Path2Models BMID000000142034: Reactions with no subsystem (part 2 of 6)
Organism: Pseudomonas putida (strain W619)
876 reactions and 734 genes.

136. MNXR63852_i, EC 2.3.1.61
   H(+) + a [2-oxoglutarate dehydrogenase E2 protein] N6-dihydrolipoyl-L-lysine + succinyl-CoA ⇌ CoA + a [2-oxoglutarate dehydrogenase E2 protein] N6-S-succinyldihydrolipoyl-L-lysine  (intracellular)
   Genes: MetaCyc_GHHJ_3562_MONOMER or MetaCyc_GHHJ_4948_MONOMER

137. MNXR19607_i, EC 1.2.4.2
   2 H(+) + a [2-oxoglutarate dehydrogenase E2 protein] N6-lipoyl-L-lysine + 2-oxoglutarate ⇌ a [2-oxoglutarate dehydrogenase E2 protein] N6-S-succinyldihydrolipoyl-L-lysine + CO(2)  (intracellular)
   Genes: MetaCyc_GHHJ_3563_MONOMER

138. MNXR23978_i, EC 4.1.1.87
   H(+) + a malonate decarboxylase (malonyl form) ⇌ CO(2) + a malonate decarboxylase (acetyl form)  (intracellular)
   Genes: MetaCyc_GHHJ_2921_MONOMER or MetaCyc_GHHJ_2923_MONOMER or MetaCyc_GHHJ_2924_MONOMER or MetaCyc_GHHJ_2925_MONOMER or MetaCyc_GHHJ_2927_MONOMER

139. MNXR23977_i, EC 2.3.1.187
   malonate(2-) + a malonate decarboxylase (acetyl form) ⇌ acetate + a malonate decarboxylase (malonyl form)  (intracellular)

140. MNXR63809_i, EC 2.3.1.-
   holo-[acyl-carrier protein] + malonyl-CoA ⇌ CoA + a malonate decarboxylase (malonyl form)  (intracellular)

141. citrate oxaloacetate-lyase (forming acetate from the pro-S carboxymethyl group of citrate), EC 4.1.3.6
   citrate ⇌ acetate + oxaloacetate  (intracellular)
   Genes: PputW619_3049 or PputW619_3517

142. O3-acetyl-L-serine:thiosulfate 2-amino-2-carboxyethyltransferase (reducing, L-cysteine-forming), EC 2.5.1.47, 2.5.1.49, 4.2.99.8
   H(+) + thioredoxin + trioxidosulfanidosulfate(1-) + O-acetyl-L-serine zwitterion ⇌ thioredoxin disulfide + acetate + L-cysteine zwitterion + HSO(3)(-)  (intracellular)
   Genes: PputW619_1215 or PputW619_3871

143. phenyl acetate acetylhydrolase, EC 3.1.1.2
   H2O + phenyl acetate ⇌ H(+) + acetate + phenol  (intracellular)
   Genes: MetaCyc_GHHJ_1803_MONOMER

144. aryl-sulfate sulfohydrolase, EC 3.1.6.1
   H(+) + phenol + sulfate ⇌ aryl sulfate + H2O  (intracellular)
   Genes: MetaCyc_GHHJ_1468_MONOMER or MetaCyc_GHHJ_2032_MONOMER or MetaCyc_GHHJ_2099_MONOMER or MetaCyc_GHHJ_2812_MONOMER or MetaCyc_GHHJ_2946_MONOMER or MetaCyc_GHHJ_3029_MONOMER

145. Arylsulfate:phenol sulfotransferase, EC 2.8.2.22
   aryl sulfate + phenol ⇌ aryl sulfate + phenol  (intracellular)
   Genes: MetaCyc_GHHJ_5085_MONOMER

146. 3'-Phosphoadenylylsulfate:phenol sulfotransferase, EC 2.8.2.1
   phenol + 3'-phosphoadenosine-5'-phosphosulfate ⇌ aryl sulfate + adenosine 3',5'-bisphosphate  (intracellular)
   Genes: MetaCyc_GHHJ_5085_MONOMER

147. MNXR62276_i, EC 2.8.2.1
   H(+) + N-acetyl-serotonin sulfate + adenosine 3',5'-bisphosphate ⇌ 3'-phosphoadenosine-5'-phosphosulfate + N-acetylserotonin  (intracellular)
   Genes: MetaCyc_GHHJ_5085_MONOMER

148. MNXR21033_i, EC 2.8.2.1
   H(+) + 5-hydroxytryptophol sulfate + adenosine 3',5'-bisphosphate ⇌ 3'-phosphoadenosine-5'-phosphosulfate + 5-hydroxytryptophol  (intracellular)
   Genes: MetaCyc_GHHJ_5085_MONOMER

149. MNXR21032_i, EC 1.1.1.1
   H(+) + NADH(2-) + (5-hydroxyindol-3-yl)acetaldehyde ⇌ NAD(+) + 5-hydroxytryptophol  (intracellular)
   Genes: MetaCyc_GHHJ_91_MONOMER or MetaCyc_GHHJ_662_MONOMER or MetaCyc_GHHJ_1445_MONOMER or MetaCyc_GHHJ_2065_MONOMER or MetaCyc_GHHJ_2112_MONOMER or MetaCyc_GHHJ_2685_MONOMER or MetaCyc_GHHJ_2866_MONOMER or MetaCyc_GHHJ_3021_MONOMER or MetaCyc_GHHJ_3076_MONOMER or MetaCyc_GHHJ_3114_MONOMER or MetaCyc_GHHJ_3176_MONOMER or MetaCyc_GHHJ_3254_MONOMER or MetaCyc_GHHJ_3280_MONOMER or MetaCyc_GHHJ_5119_MONOMER

150. MNXR24110_i, EC 1.8.1.4
   H(+) + NADH(2-) + a [pyruvate dehydrogenase E2 protein] N6-lipoyl-L-lysine ⇌ a [pyruvate dehydrogenase E2 protein] N6-dihydrolipoyl-L-lysine + NAD(+)  (intracellular)
   Genes: MetaCyc_GHHJ_3561_MONOMER or MetaCyc_GHHJ_3797_MONOMER or MetaCyc_GHHJ_5240_MONOMER

151. MNXR24111_i, EC 2.3.1.12
   CoA + a [pyruvate dehydrogenase E2 protein] N6-S-acetyldihydrolipoyl-L-lysine ⇌ a [pyruvate dehydrogenase E2 protein] N6-dihydrolipoyl-L-lysine + acetyl-CoA(4-)  (intracellular)

152. TDPFUCACTRANS-RXN.c, EC 2.3.1.-, 2.3.1.210
   H(+) + CoA + dTDP-4-acetamido-4,6-dideoxy-D-galactose ⇌ dTDP-4-amino-4,6-dideoxy-D-galactose + acetyl-CoA(4-)  (intracellular)

153. dTDP-4-amino-4,6-dideoxy-D-galactose:2-oxoglutarate aminotransferase, EC 2.6.1.-, 2.6.1.59
   dTDP-4-amino-4,6-dideoxy-D-galactose + 2-oxoglutarate ⇌ dTDP-4-dehydro-6-deoxy-alpha-D-glucose + L-glutamate  (intracellular)
   Genes: MetaCyc_GHHJ_3762_MONOMER

154. MNXR63614_i, EC 6.3.5.11
   2 H2O + 2 ATP + 2 L-glutamine zwitterion + cobyrinate ⇌ 3 H(+) + 2 ADP + 2 L-glutamate + 2 phosphate + cob(II)yrinic acid a,c diamide(4-)  (intracellular)
   Genes: MetaCyc_GHHJ_397_MONOMER or MetaCyc_GHHJ_1249_MONOMER or MetaCyc_GHHJ_1964_MONOMER or MetaCyc_GHHJ_3330_MONOMER or MetaCyc_GHHJ_3712_MONOMER or MetaCyc_GHHJ_3720_MONOMER or MetaCyc_GHHJ_5304_MONOMER

155. MNXR62101_i, EC 1.16.8.1
   3 H(+) + flavin mononucleotide + 2 cob(I)yrinate a,c-diamide ⇌ FMNH2 + 2 cob(II)yrinic acid a,c diamide(4-)  (intracellular)
   Genes: MetaCyc_GHHJ_1250_MONOMER

156. MNXR55404_i, EC 1.14.14.5
   H(+) + H2O + glycolaldehyde + flavin mononucleotide + HSO(3)(-) ⇌ 2-hydroxyethane-1-sulfonate + FMNH2 + dioxygen  (intracellular)
   Genes: MetaCyc_GHHJ_5059_MONOMER

157. MNXR55407_i, EC 1.14.14.5
   H(+) + butanal + H2O + flavin mononucleotide + HSO(3)(-) ⇌ FMNH2 + dioxygen + butane-1-sulfonate  (intracellular)
   Genes: MetaCyc_GHHJ_5059_MONOMER

158. MNXR23444_i, EC 1.14.99.40
   H(+) + NADH(2-) + FMNH2 + dioxygen ⇌ 5,6-dimethylbenzimidazole + D-erythrose 4-phosphate(2-) + unknown + NAD(+)  (intracellular)
   Genes: MetaCyc_GHHJ_1250_MONOMER

159. MNXR24134_i
   selenophosphate + tRNA containing 5-methylaminomethyl-2-thiouridylate ⇌ tRNA containing 5-methylaminomethyl-2-selenouridine + unknown  (intracellular)
   Genes: MetaCyc_GHHJ_4427_MONOMER

160. MNXR22918_i, EC 1.8.1.4
   H(+) + NADH(2-) + an [apo BCAA dehydrogenase E2 protein] N6-lipoyl-L-lysine ⇌ an [apo BCAA dehydrogenase E2 protein] N6-dihydrolipoyl-L-lysine + NAD(+)  (intracellular)
   Genes: MetaCyc_GHHJ_3561_MONOMER or MetaCyc_GHHJ_3797_MONOMER or MetaCyc_GHHJ_5240_MONOMER

161. MNXR19382_i, EC 2.3.1.168
   isobutyryl-CoA + an [apo BCAA dehydrogenase E2 protein] N6-dihydrolipoyl-L-lysine ⇌ an [apo BCAA dehydrogenase E2 protein] N6-S-[2-methylpropanoyl]dihydrolipoyl-L-lysine + CoA  (intracellular)

162. MNXR61463_i, EC 1.2.4.4
   H(+) + 3-methyl-2-oxobutanoate + an [apo BCAA dehydrogenase E2 protein] N6-lipoyl-L-lysine ⇌ an [apo BCAA dehydrogenase E2 protein] N6-S-[2-methylpropanoyl]dihydrolipoyl-L-lysine + CO(2)  (intracellular)
   Genes: MetaCyc_GHHJ_3794_MONOMER

163. malonate carboxy-lyase (biotin-independent/biotin-dependent), EC 4.1.1.88, 4.1.1.89
   H(+) + malonate(2-) ⇌ CO(2) + acetate  (intracellular)
   Genes: MetaCyc_GHHJ_2921_MONOMER or MetaCyc_GHHJ_2923_MONOMER or MetaCyc_GHHJ_2924_MONOMER or MetaCyc_GHHJ_2925_MONOMER or MetaCyc_GHHJ_2927_MONOMER

164. MNXR20754_i, EC 4.99.1.2
   H(+) + phenylmercury acetate ⇌ Hg(2+) + benzene + acetate  (intracellular)
   Genes: MetaCyc_GHHJ_2370_MONOMER

165. O3-Acetyl-L-serine acetate-lyase (adding hydrogen sulfide), EC 2.5.1.47
   2 H(+) + acetate + L-selenocysteine zwitterion ⇌ H(+) + O-acetyl-L-serine zwitterion + hydrogen selenide  (intracellular)
   Genes: MetaCyc_GHHJ_1232_MONOMER or MetaCyc_GHHJ_3928_MONOMER

166. MNXR32316_i, EC 2.1.1.152
   H(+) + S-adenosyl-L-homocysteine + acetate + precorrin-6A ⇌ precorrin-5(8-) + S-adenosyl-L-methionine + H2O  (intracellular)
   Genes: MetaCyc_GHHJ_2150_MONOMER

167. S-Adenosyl-L-methionine:unsaturated-phospholipid methyltransferase (cyclizing), EC 2.1.1.79
   H(+) + S-adenosyl-L-homocysteine + a phospholipid cyclopropane fatty acid ⇌ a phospholipid olefinic fatty acid + S-adenosyl-L-methionine  (intracellular)
   Genes: MetaCyc_GHHJ_3218_MONOMER or MetaCyc_GHHJ_5239_MONOMER

168. MNXR49698_i, EC 2.1.1.-
   S-adenosyl-L-homocysteine + a methylated methyl acceptor ⇌ S-adenosyl-L-methionine + a demethylated methyl acceptor  (intracellular)

169. MNXR62389_i, EC 2.1.1.197
   S-adenosyl-L-homocysteine + malonyl-CoA methyl ester ⇌ S-adenosyl-L-methionine + malonyl-CoA  (intracellular)

170. MNXR62017_i, EC 2.3.1.39
   H(+) + holo-[acyl-carrier protein] + malonyl-CoA ⇌ CoA + a malonyl-[acp]  (intracellular)
   Genes: MetaCyc_GHHJ_1551_MONOMER

171. MNXR37413_i, EC 2.3.1.41
   a 3-oxo-pimelyl-[acp] methyl ester + CO(2) + holo-[acyl-carrier protein] ⇌ a glutaryl-[acp] methyl ester + a malonyl-[acp]  (intracellular)
   Genes: MetaCyc_GHHJ_3758_MONOMER or MetaCyc_GHHJ_3896_MONOMER

172. MNXR21508_i, EC 1.3.1.10
   H(+) + an enoylglutaryl-[acp] methyl ester + NADPH ⇌ a glutaryl-[acp] methyl ester + NADP(+)  (intracellular)

173. MNXR21506_i, EC 1.1.1.100
   H(+) + a 3-oxo-glutaryl-[acp] methyl ester + NADPH ⇌ a 3R-hydroxyglutaryl-[acp] methyl ester + NADP(+)  (intracellular)

174. MNXR21507_i, EC 4.2.1.59
   a 3R-hydroxyglutaryl-[acp] methyl ester ⇌ an enoylglutaryl-[acp] methyl ester + H2O  (intracellular)

175. MNXR21510_i, EC 1.1.1.100
   H(+) + a 3-oxo-pimelyl-[acp] methyl ester + NADPH ⇌ a 3R-hydroxypimelyl-[acp] methyl ester + NADP(+)  (intracellular)

176. MNXR21511_i, EC 4.2.1.59
   a 3R-hydroxypimelyl-[acp] methyl ester ⇌ an enoylpimelyl-[acp] methyl ester + H2O  (intracellular)

177. MNXR21512_i, EC 1.3.1.10
   H(+) + an enoylpimelyl-[acp] methyl ester + NADPH ⇌ a pimelyl-[acp] methyl ester + NADP(+)  (intracellular)

178. MNXR21513_i, EC 3.1.1.85
   H(+) + a pimelyl-[acp] + methanol ⇌ a pimelyl-[acp] methyl ester + H2O  (intracellular)

179. MNXR1262_i
   H(+) + cobalt-precorrin-6A + NADPH ⇌ cobalt-precorrin-6B + NADP(+)  (intracellular)
   Genes: MetaCyc_GHHJ_4696_MONOMER

180. MNXR17541_i, EC 2.1.1.-
   H(+) + S-adenosyl-L-homocysteine + cobalt-precorrin-7 ⇌ S-adenosyl-L-methionine + cobalt-precorrin-6B  (intracellular)

181. MNXR57399_i, EC 2.1.1.189
   H(+) + 5-methyluracil747 in 23S rRNA + S-adenosyl-L-homocysteine ⇌ uracil747 in 23S rRNA + S-adenosyl-L-methionine  (intracellular)
   Genes: MetaCyc_GHHJ_1233_MONOMER

182. MNXR57541_i, EC 2.1.1.221
   H(+) + S-adenosyl-L-homocysteine + N1-methylguanine9 in tRNA ⇌ guanine9 in tRNA + S-adenosyl-L-methionine  (intracellular)
   Genes: MetaCyc_GHHJ_4217_MONOMER

183. MNXR57540_i, EC 2.1.1.228
   H(+) + S-adenosyl-L-homocysteine + N1-methylguanine37 in tRNA ⇌ guanine37 in tRNA + S-adenosyl-L-methionine  (intracellular)
   Genes: MetaCyc_GHHJ_4217_MONOMER

184. MNXR9219_i, EC 2.1.1.196
   2 H(+) + S-adenosyl-L-methionine + cobalt-precorrin-7 ⇌ CO(2) + S-adenosyl-L-homocysteine + cobalt-precorrin-8x  (intracellular)

185. MNXR37818_i
   cobalt-precorrin-8x ⇌ cobyrinate  (intracellular)
   Genes: MetaCyc_GHHJ_4692_MONOMER

186. MNXR37815_i, EC 2.1.1.151
   H(+) + S-adenosyl-L-homocysteine + cobalt-precorrin-3 ⇌ S-adenosyl-L-methionine + cobalt-precorrin-2  (intracellular)
   Genes: MetaCyc_GHHJ_4691_MONOMER

187. MNXR63613_i, EC 4.99.1.3
   4 H(+) + cobalt-precorrin-2 ⇌ precorrin-2(7-) + Co(2+)  (intracellular)

188. MNXR6043_i, EC 2.1.1.107
   S-adenosyl-L-homocysteine + precorrin-2(7-) ⇌ S-adenosyl-L-methionine + precorrin-1(8-)  (intracellular)
   Genes: MetaCyc_GHHJ_944_MONOMER or MetaCyc_GHHJ_4037_MONOMER

189. S-adenosyl-L-methionine:uroporphyrinogen-III C-methyltransferase, EC 2.1.1.107
   H(+) + S-adenosyl-L-homocysteine + precorrin-1(8-) ⇌ S-adenosyl-L-methionine + uroporphyrinogen III(8-)  (intracellular)
   Genes: MetaCyc_GHHJ_3449_MONOMER

190. MNXR57397_i, EC 2.1.1.187
   H(+) + N1-methylguanine745 in 23S rRNA + S-adenosyl-L-homocysteine ⇌ guanine745 in 23S rRNA + S-adenosyl-L-methionine  (intracellular)
   Genes: MetaCyc_GHHJ_4157_MONOMER

191. R02961, EC 2.1.1.72
   H(+) + DNA-6-Methyl-Amino-Purines + S-adenosyl-L-homocysteine ⇌ DNA-Adenines + S-adenosyl-L-methionine  (intracellular)
   Genes: MetaCyc_GHHJ_1456_MONOMER

192. MNXR5286_i, EC 2.1.1.107
   H(+) + 2 S-adenosyl-L-homocysteine + precorrin-2(7-) ⇌ 2 S-adenosyl-L-methionine + uroporphyrinogen III(8-)  (intracellular)
   Genes: MetaCyc_GHHJ_4037_MONOMER

193. MNXR35271_i, EC 2.1.1.64
   H(+) + S-adenosyl-L-homocysteine + ubiquinol-9 ⇌ S-adenosyl-L-methionine + 3-demethylubiquinol-9  (intracellular)
   Genes: MetaCyc_GHHJ_1393_MONOMER

194. MNXR23718_i, EC 2.1.1.64
   H(+) + ubiquinol-7 + S-adenosyl-L-homocysteine ⇌ S-adenosyl-L-methionine + 3-demethylubiquinol-7  (intracellular)
   Genes: MetaCyc_GHHJ_1393_MONOMER

195. MNXR1632_i, EC 2.1.1.64
   H(+) + S-adenosyl-L-homocysteine + ubiquinol-8 ⇌ S-adenosyl-L-methionine + 3-demethylubiquinol-8  (intracellular)
   Genes: MetaCyc_GHHJ_2417_MONOMER

196. MNXR62055_i, EC 1.14.-.-
   H2O + 3-demethylubiquinol-8 + an oxidized electron acceptor ⇌ 5-methoxy-2-methyl-3-octaprenylhydroquinone + AH2 + dioxygen  (intracellular)
   Genes: MetaCyc_GHHJ_5107_MONOMER

197. MNXR63686_i, EC 1.1.1.-
   H(+) + 2-dehydro-L-idonate + AH2 ⇌ L-sorbosone 2,6-lactone + H2O + an oxidized electron acceptor  (intracellular)
   Genes: MetaCyc_GHHJ_2871_MONOMER

198. MNXR63616_i
   L-xylo-hexos-2-ulose ⇌ L-sorbosone 2,6-lactone  (intracellular)

199. MNXR63618_i
   H(+) + ascorbate + AH2 ⇌ L-sorbosone 1,4-lactone + an oxidized electron acceptor  (intracellular)
   Genes: MetaCyc_GHHJ_2871_MONOMER

200. MNXR63617_i
   L-xylo-hexos-2-ulose ⇌ L-sorbosone 1,4-lactone  (intracellular)

201. MNXR62000_i
   pyruvate + AH2 ⇌ (S)-lactate + an oxidized electron acceptor  (intracellular)
   Genes: MetaCyc_GHHJ_698_MONOMER or MetaCyc_GHHJ_2850_MONOMER

202. MNXR63289_i
   H(+) + 2-acetyllactate + an oxidized electron acceptor ⇌ CO(2) + butane-2,3-dione + AH2  (intracellular)

203. MNXR62255_i
   2 H(+) + ascorbate + an oxidized electron acceptor ⇌ AH2 + Ascorbate radical  (intracellular)

204. MNXR62777_i, EC 1.3.99.-
   H(+) + AH2 + N-methylmyosmine ⇌ (S)-nicotine + an oxidized electron acceptor  (intracellular)

205. MNXR62780_i
   H2O + an oxidized electron acceptor + 4-oxo-4-(pyridin-3-yl)butanoate ⇌ AH2 + 4-(6-hydroxypyridin-3-yl)-4-oxobutanoate  (intracellular)

206. MNXR62038_i, EC 1.1.99.-
   chloroacetaldehyde + AH2 ⇌ 2-chloroethanol + an oxidized electron acceptor  (intracellular)
   Genes: MetaCyc_GHHJ_2740_MONOMER

207. MNXR62680_i, EC 1.3.99.-
   AH2 + (2E)-3-[(3aS,4S,5R,7aS)-5-hydroxy-7a-methyl-1-oxo-octahydro-1H-inden-4-yl]prop-2-enoyl-CoA ⇌ 5-hydroxy-3-[(3aS,4S,5R,7aS)-7a-methyl-1,5-dioxo-octahydro-1H-inden-4-yl]propanoyl-CoA + an oxidized electron acceptor  (intracellular)
   Genes: MetaCyc_GHHJ_3391_MONOMER

208. MNXR22342_i, EC 1.1.1.145
   H(+) + NADPH + 3-[(3aS,4S,7aS)-7a-methyl-1,5-dioxo-octahydro-1H-inden-4-yl]propanoyl-CoA ⇌ 5-hydroxy-3-[(3aS,4S,5R,7aS)-7a-methyl-1,5-dioxo-octahydro-1H-inden-4-yl]propanoyl-CoA + NADP(+)  (intracellular)

209. MNXR5632_i, EC 1.1.1.-, 1.1.1.42
   H(+) + oxalatosuccinate(3-) + NADPH ⇌ D-threo-isocitrate(3-) + NADP(+)  (intracellular)
   Genes: MetaCyc_GHHJ_3461_MONOMER or MetaCyc_GHHJ_3462_MONOMER

210. MNXR444_i, EC 4.2.1.3
   H2O + cis-aconitate(3-) ⇌ D-threo-isocitrate(3-)  (intracellular)
   Genes: MetaCyc_GHHJ_1669_MONOMER or MetaCyc_GHHJ_1820_MONOMER

211. RXN-14047
   citrate ⇌ D-threo-isocitrate(3-)  (intracellular)
   Genes: MetaCyc_GHHJ_1669_MONOMER or MetaCyc_GHHJ_1823_MONOMER or MetaCyc_GHHJ_1820_MONOMER

212. MNXR3069_i, EC 1.1.1.42
   D-threo-isocitrate(3-) + NADP(+) ⇌ CO(2) + 2-oxoglutarate + NADPH  (intracellular)
   Genes: MetaCyc_GHHJ_3461_MONOMER or MetaCyc_GHHJ_3462_MONOMER

213. MNXR62060_i, EC 1.14.11.16
   CO(2) + succinate(2-) + peptide-3-hydroxy-L-aspartate ⇌ a [protein]-L-aspartate + 2-oxoglutarate + dioxygen  (intracellular)
   Genes: MetaCyc_GHHJ_673_MONOMER or MetaCyc_GHHJ_3119_MONOMER or MetaCyc_GHHJ_3927_MONOMER

214. phytanoyl-CoA, 2-oxoglutarate:oxygen oxidoreductase (2-hydroxylating), EC 1.14.11.18
   CO(2) + succinate(2-) + 2-hydroxyphytanoyl-CoA(4-) ⇌ 2-oxoglutarate + dioxygen + phytanoyl-CoA(4-)  (intracellular)
   Genes: MetaCyc_GHHJ_3804_MONOMER

215. MNXR64142_i, EC 1.14.11.-
   CO(2) + succinate(2-) + a 2-hydroxy-3-methyl-branched 2,3,4-saturated fatty acyl-CoA ⇌ 2-oxoglutarate + dioxygen + a 3-methyl-branched 2,3,4-saturated fatty acyl-CoA  (intracellular)
   Genes: MetaCyc_GHHJ_3804_MONOMER

216. MNXR64141_i, EC 6.2.1.-
   diphosphate(3-) + AMP + a 3-methyl-branched 2,3,4-saturated fatty acyl-CoA ⇌ CoA + ATP + a 3-methyl-branched 2,3,4-saturated fatty acid  (intracellular)
   Genes: MetaCyc_GHHJ_2985_MONOMER or MetaCyc_GHHJ_3901_MONOMER or MetaCyc_GHHJ_3902_MONOMER or MetaCyc_GHHJ_4488_MONOMER

217. MNXR61606_i, EC 2.6.1.57
   2-oxoglutarate + aromatic amino acid ⇌ L-glutamate + an aromatic oxo-acid  (intracellular)
   Genes: MetaCyc_GHHJ_2849_MONOMER

218. MNXR63924_i, EC 2.4.1.-
   2 H(+) + diphosphate(3-) + AMP + glutamyl-queuosine at position 34 of a tRNAAsp ⇌ ATP + L-glutamate + queuosine at position 34 of a tRNAAsp  (intracellular)
   Genes: MetaCyc_GHHJ_745_MONOMER

219. L-Lysine:2-oxoglutarate 6-aminotransferase, EC 2.6.1.36
   2-oxoglutarate + L-lysinium(1+) ⇌ allysine zwitterion + L-glutamate  (intracellular)
   Genes: MetaCyc_GHHJ_3827_MONOMER

220. MNXR61480_i, EC 1.2.7.3
   CO(2) + 2 reduced ferredoxin + succinyl-CoA ⇌ CoA + 2 oxidized ferredoxin + 2-oxoglutarate  (intracellular)

221. MNXR3068_i, EC 1.1.1.286, 1.1.1.41
   D-threo-isocitrate(3-) + NAD(+) ⇌ NADH(2-) + CO(2) + 2-oxoglutarate  (intracellular)
   Genes: MetaCyc_GHHJ_3461_MONOMER

222. MNXR63788_i, EC 2.3.1.41
   H(+) + a palmitoyl-[acp] + malonyl-CoA ⇌ a 3-oxo-stearoyl-[acp] + CoA + CO(2)  (intracellular)
   Genes: MetaCyc_GHHJ_3758_MONOMER or MetaCyc_GHHJ_3896_MONOMER

223. RXN3O-1803
   a palmitoyl-[acp] + a malonyl-[acp] ⇌ a 3-oxo-stearoyl-[acp] + CO(2) + holo-[acyl-carrier protein]  (intracellular)

224. MNXR23932_i, EC 1.1.1.100
   H(+) + a 3-oxo-stearoyl-[acp] + NADPH ⇌ a (R)-3-hydroxystearoyl-[acp] + NADP(+)  (intracellular)

225. MNXR23933_i, EC 4.2.1.59
   a trans-octadec-2-enoyl-[acp] + H2O ⇌ a (R)-3-hydroxystearoyl-[acp]  (intracellular)

226. N,N-dimethyl-1,4-phenylenediamine, aniline:NADP+ oxidoreductase, EC 1.7.1.6
   2 H(+) + 4-(dimethylamino)azobenzene + 2 NADPH ⇌ N,N-dimethyl-1,4-phenylenediamine + 2 NADP(+) + aniline  (intracellular)
   Genes: MetaCyc_GHHJ_2796_MONOMER

227. 3-succinoylsemialdehyde-pyridine dehydrogenase, EC 1.2.1.83
   2 H(+) + NADPH + 4-oxo-4-(pyridin-3-yl)butanoate ⇌ 4-oxo-4-(pyridin-3-yl)butanal + H2O + NADP(+)  (intracellular)

228. pesudooxynicotine oxidase, EC 1.4.3.24
   H2O + dioxygen + pseudooxynicotine ⇌ 4-oxo-4-(pyridin-3-yl)butanal + hydrogen peroxide + methylammonium  (intracellular)

229. S-(hydroxymethyl)glutathione:NADP+ oxidoreductase, EC 1.1.1.284
   H(+) + NADPH + S-formylglutathionate(1-) ⇌ S-(hydroxymethyl)glutathione(1-) + NADP(+)  (intracellular)
   Genes: MetaCyc_GHHJ_4121_MONOMER

230. MNXR24130_i, EC 1.1.1.100
   H(+) + a 3-oxo-cis-Δ5-dodecenoyl-[acp] + NADPH ⇌ a 3R-hydroxy cis Δ5-dodecenoyl-[acp] + NADP(+)  (intracellular)

231. MNXR24131_i, EC 4.2.1.59
   a trans-Δ3-cis-Δ5-dodecenoyl-[acp] + H2O ⇌ a 3R-hydroxy cis Δ5-dodecenoyl-[acp]  (intracellular)

232. MNXR24132_i, EC 1.3.1.10
   H(+) + a trans-Δ3-cis-Δ5-dodecenoyl-[acp] + NADPH ⇌ a cis-Δ5-dodecenoyl-[acp] + NADP(+)  (intracellular)

233. MNXR37315_i, EC 2.3.1.41
   a 3-oxo-cis-Δ7-tetradecenoyl-[acp] + CO(2) + holo-[acyl-carrier protein] ⇌ a cis-Δ5-dodecenoyl-[acp] + a malonyl-[acp]  (intracellular)
   Genes: MetaCyc_GHHJ_3758_MONOMER or MetaCyc_GHHJ_3896_MONOMER

234. MNXR64084_i, EC 2.3.1.41
   a cis-delta15-C34:1-[acp] + a malonyl-[acp] ⇌ a cis-delta17-3-oxo-C36:1-[acp] + CO(2) + holo-[acyl-carrier protein]  (intracellular)
   Genes: MetaCyc_GHHJ_3758_MONOMER or MetaCyc_GHHJ_3896_MONOMER

235. acyl-ACP:sn-glycerol-3-phosphate 1-O-acyltransferase, EC 2.3.1.15
   sn-glycerol 3-phosphate(2-) + acyl-[acyl-carrier protein] ⇌ 1-acyl-sn-glycerol 3-phosphate + holo-[acyl-carrier protein]  (intracellular)
   Genes: MetaCyc_GHHJ_1550_MONOMER or MetaCyc_GHHJ_4893_MONOMER or MetaCyc_GHHJ_4160_MONOMER

236. MNXR63931_i, EC 2.3.1.51
   a 1,2-diacylglycerol-3-phosphate + holo-[acyl-carrier protein] ⇌ 1-acyl-sn-glycerol 3-phosphate + a 2,3,4-saturated fatty acyl-[acp]  (intracellular)
   Genes: MetaCyc_GHHJ_1474_MONOMER

237. acyl-ACP:1-acyl-sn-glycerol-3-phosphate 2-O-acyltransferase, EC 2.3.1.51
   a 1,2-diacylglycerol-3-phosphate + holo-[acyl-carrier protein] ⇌ 1-acyl-sn-glycerol 3-phosphate + acyl-[acyl-carrier protein]  (intracellular)
   Genes: MetaCyc_GHHJ_1474_MONOMER

238. RXN-13835
   acyl-[acyl-carrier protein] + a reduced flavodoxin + dioxygen ⇌ a 7-hydroxy-long-chain acyl-[acp]: + an oxidized flavodoxin + H2O  (intracellular)

239. MNXR24365_i
   H2O + dATP + an oxidized flavodoxin ⇌ ATP + a reduced flavodoxin  (intracellular)

240. RXN-13837
   7-oxoheptanoyl-[acyl-carrier-protein]: + an oxidized flavodoxin + H2O ⇌ a pimelyl-[acp] + a reduced flavodoxin + H(+)  (intracellular)

241. RXN-13834
   acyl-[acyl-carrier protein] + 2 a reduced flavodoxin + 3 dioxygen ⇌ a pimelyl-[acp] + an n-alkanal + 2 an oxidized flavodoxin + 3 H2O + H(+)  (intracellular)

242. MNXR37414_i, EC 2.3.1.47
   H(+) + a pimelyl-[acp] + L-alanine zwitterion ⇌ 8-amino-7-oxononanoic acid zwitterion + CO(2) + holo-[acyl-carrier protein]  (intracellular)
   Genes: MetaCyc_GHHJ_4922_MONOMER

243. MNXR38095_i, EC 2.3.1.129
   UDP-N-acetyl-alpha-D-glucosamine(2-) + an (3R)-3-hydroxymyristoyl-[acp] ⇌ UDP-3-O-[(3R)-3-hydroxytetradecanoyl]-N-acetyl-alpha-D-glucosamine + holo-[acyl-carrier protein]  (intracellular)
   Genes: MetaCyc_GHHJ_4132_MONOMER

244. MNXR64009_i, EC 2.3.1.41
   a cis-delta17-C36:1-[acp] + a malonyl-[acp] ⇌ a cis-delta19-3-oxo-C38:1-[acp] + CO(2) + holo-[acyl-carrier protein]  (intracellular)
   Genes: MetaCyc_GHHJ_3758_MONOMER or MetaCyc_GHHJ_3896_MONOMER

245. MNXR64020_i, EC 2.3.1.41
   a cis-delta11-3-oxo-C30:1-[acp] + CO(2) + holo-[acyl-carrier protein] ⇌ a cis-delta9-C28:1-[acp] + a malonyl-[acp]  (intracellular)
   Genes: MetaCyc_GHHJ_3758_MONOMER or MetaCyc_GHHJ_3896_MONOMER

246. MNXR64045_i, EC 2.3.1.41
   a cis-delta5-C24:1-[acp] + a malonyl-[acp] ⇌ a cis-delta7-3-oxo-C26:1-[acp] + CO(2) + holo-[acyl-carrier protein]  (intracellular)
   Genes: MetaCyc_GHHJ_3758_MONOMER or MetaCyc_GHHJ_3896_MONOMER

247. MNXR37885_i, EC 2.3.1.41
   CO(2) + a 3-oxo-palmitoyl-[acp] + holo-[acyl-carrier protein] ⇌ a myristoyl-[acp] + a malonyl-[acp]  (intracellular)
   Genes: MetaCyc_GHHJ_3758_MONOMER or MetaCyc_GHHJ_3896_MONOMER

248. MNXR63797_i, EC 2.3.1.41
   H(+) + a myristoyl-[acp] + malonyl-CoA ⇌ CoA + CO(2) + a 3-oxo-palmitoyl-[acp]  (intracellular)
   Genes: MetaCyc_GHHJ_3758_MONOMER or MetaCyc_GHHJ_3896_MONOMER

249. MNXR23882_i, EC 1.1.1.100
   H(+) + NADPH + a 3-oxo-palmitoyl-[acp] ⇌ an (R)-3-hydroxypalmitoyl-[acp] + NADP(+)  (intracellular)

250. MNXR20008_i, EC 4.2.1.59
   H2O + a trans hexadecenoyl-[acp] ⇌ an (R)-3-hydroxypalmitoyl-[acp]  (intracellular)

251. Hg:NADP+ oxidoreductase, EC 1.16.1.1
   H(+) + mercury(0) + NADP(+) ⇌ Hg(2+) + NADPH  (intracellular)
   Genes: MetaCyc_GHHJ_2384_MONOMER

252. alkylmercury mercuric-lyase (alkane-forming), EC 4.99.1.2
   H(+) + alkylmercury ⇌ Hg(2+) + A  (intracellular)
   Genes: MetaCyc_GHHJ_2370_MONOMER

253. MNXR61712_i, EC 3.2.1.52
   an N-acetyl-β-D-hexosaminide + H2O ⇌ an N-acetyl-β-D-hexosamine + A  (intracellular)
   Genes: MetaCyc_GHHJ_1701_MONOMER

254. 5,6,7,8-tetrahydropteridine:NADP+ oxidoreductase, EC 1.5.1.34
   H(+) + 6,7-dihydropteridine + NADPH ⇌ 5,6,7,8-tetrahydropteridine + NADP(+)  (intracellular)
   Genes: MetaCyc_GHHJ_3109_MONOMER

255. MNXR37828_i, EC 1.14.13.-
   3 H(+) + NADP(+) + divinyl protochlorophyllide a ⇌ NADPH + 131-oxo-magnesium-protoporphyrin IX 13-monomethyl ester  (intracellular)

256. MNXR37827_i, EC 1.14.13.-
   3 H(+) + NADP(+) + 131-oxo-magnesium-protoporphyrin IX 13-monomethyl ester ⇌ NADPH + 131-hydroxy-magnesium-protoporphyrin IX 13-monomethyl ester  (intracellular)

257. MNXR52397_i, EC 1.14.13.-
   H2O + NADPH + magnesium-protoporphyrin IX 13-monomethyl ester ⇌ 3 H(+) + NADP(+) + 131-hydroxy-magnesium-protoporphyrin IX 13-monomethyl ester  (intracellular)

258. MNXR24381_i, EC 1.3.1.-
   a (1'-hydroxy-3',5'-dioxo-2'-(3''-oxobutanoyl)cyclohexyl)-3,5-dioxohexanethioate-[PKS-acp] + NADPH ⇌ a (1',5'-dihydroxy-3'-oxo-2'-(3''-oxobutanoyl)cyclohexyl)-3,5-dioxohexanethioate-[PKS-acp] + NADP(+)  (intracellular)
   Genes: MetaCyc_GHHJ_535_MONOMER or MetaCyc_GHHJ_931_MONOMER or MetaCyc_GHHJ_2080_MONOMER or MetaCyc_GHHJ_2278_MONOMER or MetaCyc_GHHJ_2343_MONOMER or MetaCyc_GHHJ_2475_MONOMER or MetaCyc_GHHJ_2600_MONOMER or MetaCyc_GHHJ_2706_MONOMER

259. n-alkanal:NADP+ 2-oxidoreductase, EC 1.3.1.74
   H(+) + a 2-alkenal + NADPH ⇌ an n-alkanal + NADP(+)  (intracellular)
   Genes: MetaCyc_GHHJ_918_MONOMER

260. RXN-13991
   a 7,8-dihydroxy-long-chain acyl-[acp]: + dioxygen + a reduced flavodoxin ⇌ 7-oxoheptanoyl-[acyl-carrier-protein]: + an n-alkanal + 2 H2O + an oxidized flavodoxin  (intracellular)

261. RXN-13836
   a 7-hydroxy-long-chain acyl-[acp]: + a reduced flavodoxin + dioxygen ⇌ a 7,8-dihydroxy-long-chain acyl-[acp]: + an oxidized flavodoxin + H2O  (intracellular)

262. MNXR24366_i
   H2O + dGTP(3-) + an oxidized flavodoxin ⇌ a reduced flavodoxin + GTP  (intracellular)

263. MNXR24363_i
   H2O + dCTP(3-) + an oxidized flavodoxin ⇌ a reduced flavodoxin + CTP(3-)  (intracellular)

264. MNXR24364_i
   H2O + an oxidized flavodoxin + dUTP(3-) ⇌ UTP (3-) + a reduced flavodoxin  (intracellular)

265. MNXR24870_i, EC 2.7.7.59
   diphosphate(3-) + a uridylylated PII protein ⇌ a PII protein + UTP (3-)  (intracellular)
   Genes: MetaCyc_GHHJ_4146_MONOMER

266. MNXR14429_i, EC 3.1.3.2, 3.6.1.29, 3.6.1.5
   H(+) + 2 H(+) + UMP(2-) + 2 phosphate ⇌ UTP (3-) + 2 H2O  (intracellular)

267. MNXR63932_i, EC 2.7.7.41
   H(+) + a 1,2-diacylglycerol-3-phosphate + CTP(3-) ⇌ diphosphate(3-) + a CDP-2,3,4-saturated-diacylglycerol  (intracellular)
   Genes: MetaCyc_GHHJ_4139_MONOMER

268. MNXR62670_i, EC 6.2.1.3
   2 H(+) + 3-oxocholest-4-en-26-oate + CoA + ATP ⇌ diphosphate(3-) + AMP + 3-oxocholest-4-en-26-oyl-CoA  (intracellular)
   Genes: MetaCyc_GHHJ_2985_MONOMER or MetaCyc_GHHJ_3901_MONOMER or MetaCyc_GHHJ_3902_MONOMER or MetaCyc_GHHJ_4488_MONOMER

269. MNXR22341_i, EC 6.2.1.3
   diphosphate(3-) + AMP + 3-[(3aS,4S,7aS)-7a-methyl-1,5-dioxo-octahydro-1H-inden-4-yl]propanoyl-CoA ⇌ CoA + ATP + 9,17-dioxo-1,2,3,4,10,19-hexanorandrostan-5-oate  (intracellular)
   Genes: MetaCyc_GHHJ_2985_MONOMER or MetaCyc_GHHJ_3901_MONOMER or MetaCyc_GHHJ_3902_MONOMER or MetaCyc_GHHJ_4488_MONOMER

270. RXN66-484
   pristanate + CoA + ATP ⇌ pristanoyl-CoA + diphosphate(3-) + AMP  (intracellular)
   Genes: MetaCyc_GHHJ_2985_MONOMER or MetaCyc_GHHJ_3901_MONOMER or MetaCyc_GHHJ_3902_MONOMER or MetaCyc_GHHJ_4488_MONOMER

271. RXN66-480
   phytenate: C20H37O2 + ATP + CoA ⇌ phytenoyl-CoA: C41H68N7O17P3S + AMP + diphosphate(3-)  (intracellular)
   Genes: MetaCyc_GHHJ_2985_MONOMER or MetaCyc_GHHJ_3901_MONOMER or MetaCyc_GHHJ_3902_MONOMER or MetaCyc_GHHJ_4488_MONOMER

272. MNXR64149_i, EC 6.2.1.-
   diphosphate(3-) + AMP + a straight chain 2,3,4-saturated fatty acyl CoA ⇌ CoA + ATP + a straight chain 2,3,4-saturated fatty acid  (intracellular)
   Genes: MetaCyc_GHHJ_2985_MONOMER or MetaCyc_GHHJ_3901_MONOMER or MetaCyc_GHHJ_3902_MONOMER or MetaCyc_GHHJ_4488_MONOMER

273. MNXR64148_i, EC 1.2.1.-
   H2O + fatty aldehyde + NAD(+) ⇌ 2 H(+) + NADH(2-) + a straight chain 2,3,4-saturated fatty acid  (intracellular)

274. MNXR23378_i, EC 1.8.1.4
   H(+) + NADH(2-) + a [glycine-cleavage complex H protein] N6-lipoyl-L-lysine ⇌ a [glycine-cleavage complex H protein] N6-dihydrolipoyl-L-lysine + NAD(+)  (intracellular)
   Genes: MetaCyc_GHHJ_3561_MONOMER or MetaCyc_GHHJ_3797_MONOMER or MetaCyc_GHHJ_5104_MONOMER or MetaCyc_GHHJ_5240_MONOMER

275. MNXR20390_i, EC 2.1.2.10
   a [glycine-cleavage complex H protein] N6-aminomethyldihydrolipoyl-L-lysine + (6S)-5,6,7,8-tetrahydrofolate ⇌ a [glycine-cleavage complex H protein] N6-dihydrolipoyl-L-lysine + NH4(+) + (6R)-5,10-methylenetetrahydrofolate  (intracellular)
   Genes: MetaCyc_GHHJ_4294_MONOMER or MetaCyc_GHHJ_5104_MONOMER

276. MNXR37222_i, EC 2.5.1.61
   4 H(+) + H2O + 4 porphobilinogen(1-) ⇌ 4 H(+) + 4 NH4(+) + hydroxymethylbilane  (intracellular)
   Genes: MetaCyc_GHHJ_256_MONOMER

277. MNXR32575_i, EC 4.2.1.75
   H2O + uroporphyrinogen III(8-) ⇌ hydroxymethylbilane  (intracellular)
   Genes: MetaCyc_GHHJ_257_MONOMER

278. MNXR37072_i, EC 4.4.1.-
   H2O + cystine zwitterion ⇌ NH4(+) + pyruvate + 3-disulfanyl-L-alanine zwitterion  (intracellular)
   Genes: MetaCyc_GHHJ_3960_MONOMER

279. RXN-14033
   alpha-aminobutyric acid + H2O ⇌ 2-oxobutanoate + NH4(+) + 2 H(+)  (intracellular)
   Genes: MetaCyc_GHHJ_925_MONOMER or MetaCyc_GHHJ_3960_MONOMER

280. MNXR5580_i, EC 4.4.1.1
   NH4(+) + 2-oxobutanoate ⇌ L-homoserine zwitterion  (intracellular)
   Genes: MetaCyc_GHHJ_3960_MONOMER

281. RXN-14049
   L-homoserine zwitterion ⇌ H(+) + 2-aminobut-2-enoate: C4H6NO2 + H2O  (intracellular)
   Genes: MetaCyc_GHHJ_3960_MONOMER

282. RXN-14048
   L-cystathionine dizwitterion ⇌ H(+) + 2-aminobut-2-enoate: C4H6NO2 + L-cysteine zwitterion  (intracellular)
   Genes: MetaCyc_GHHJ_3960_MONOMER

283. MNXR49832_i, EC 2.8.1.7
   L-cysteine zwitterion + a [ThiI sulfur-carrier protein]-L-cysteine ⇌ a [ThiI sulfur-carrier protein]-S-sulfanylcysteine + L-alanine zwitterion  (intracellular)
   Genes: MetaCyc_GHHJ_4398_MONOMER

284. MNXR24016_i
   a ThiI sulfur-carrier protein + AMP + a thiocarboxy-adenylated-[ThiS-Protein] ⇌ a [ThiI sulfur-carrier protein]-S-sulfanylcysteine + a carboxy-adenylated-[ThiS sulfur-carrier protein]  (intracellular)